One subsystem of AGORA 1.03 Collinsella tanakaei YIT 12063, a genome-scale metabolic model of Collinsella tanakaei YIT 12063: 10 reactions and 11 genes.

1. 6-phospho-beta-galactosidase
   H2O + Lactose 6-phosphate <-> 6-Phospho-D-galactose + D-glucose  (cytosol)

2. galactose-6-phosphate isomerase
   6-Phospho-D-galactose <-> D-Tagatose 6-phosphate  (cytosol)
   Genes: g.27481.CDS.539 or g.27481.CDS.700

3. 6-phospho-beta-galactosidase
   H2O + Lactose 6-phosphate -> 6-Phospho-D-galactose + beta D-glucose  (cytosol)
   Genes: g.27481.CDS.600 or g.27481.CDS.442

4. 2-dehydro-3-deoxy-6-phosphogalactonate aldolase, EC 4.1.2.21, 4.1.2.55
   2-Dehydro-3-deoxy-D-galactonate 6-phosphate <-> Glyceraldehyde 3-phosphate + pyruvate  (cytosol)
   Genes: g.27481.CDS.60

5. Tagatose-bisphosphate aldolase, EC 4.1.2.40
   D-Tagatose 1,6-biphosphate <-> Dihydroxyacetone phosphate + Glyceraldehyde 3-phosphate  (cytosol)
   Genes: g.27481.CDS.597

6. Galactokinase
   ATP + D-Galactose -> ADP + (2R,3R,4S,5R,6R)-3,4,5-trihydroxy-6-(hydroxymethyl)oxan-2-yl phosphate + H+  (cytosol)
   Genes: g.27481.CDS.1326

7. Galactose-1-Phosphate Uridylyltransferase, EC 2.7.7.10, 2.7.7.64
   (2R,3R,4S,5R,6R)-3,4,5-trihydroxy-6-(hydroxymethyl)oxan-2-yl phosphate + H+ + UTP <-> Diphosphate + UDP-D-galactose(2-)  (cytosol)
   Genes: g.27481.CDS.1031

8. UDPglucose 4-Epimerase, EC 5.1.3.2
   UDPglucose <-> UDP-D-galactose(2-)  (cytosol)
   Genes: g.27481.CDS.1567

9. UDPglucose-Hexose-1-Phosphate Uridylyltransferase, EC 2.7.7.12
   (2R,3R,4S,5R,6R)-3,4,5-trihydroxy-6-(hydroxymethyl)oxan-2-yl phosphate + UDPglucose <-> D-Glucose 1-phosphate + UDP-D-galactose(2-)  (cytosol)

10. UTP-Glucose-1-Phosphate Uridylyltransferase
   D-Glucose 1-phosphate + H+ + UTP <-> Diphosphate + UDPglucose  (cytosol)
   Genes: g.27481.CDS.969 or g.27481.CDS.921

Subsystem: Galactose metabolism